2-Oxocarboxylic acid metabolism - Brevibacillus sp. 7WMA2
KEGG pathway brw01210
Organism: Brevibacillus sp. 7WMA2 (Prokaryotes > Bacteria > Bacilli > Brevibacillus)
Genes are placed on KEGG's reference pathway by orthology. The organism may not use every step.
Class: Pathway map

[Valine/isoleucine biosynthesis, pyruvate => valine / 2-oxobutanoate => isoleucine (module M00019, complete in this genome)]
Step 1: Pyruvate => (S)-2-Acetolactate. (S)-2-Acetolactate + CO2 <=> 2 Pyruvate (R00226, EC 2.2.1.6). Catalysed by acetolactate synthase I/II/III large subunit: GOP56_18915, ilvB (GOP56_21435); acetolactate synthase I/III small subunit: ilvN (GOP56_21440).
Step 2: (S)-2-Acetolactate <=> 3-Hydroxy-3-methyl-2-oxobutanoic acid (R05071, EC 1.1.1.86). Catalysed by ketol-acid reductoisomerase: ilvC (GOP56_21445).
Step 3: 3-Hydroxy-3-methyl-2-oxobutanoic acid => (R)-2,3-Dihydroxy-3-methylbutanoate. (R)-2,3-Dihydroxy-3-methylbutanoate + NADP+ <=> 3-Hydroxy-3-methyl-2-oxobutanoic acid + NADPH + H+ (R04440, EC 1.1.1.86). Catalysed by ketol-acid reductoisomerase: ilvC.
  Alternative to steps 2-3: (S)-2-Acetolactate => (R)-2,3-Dihydroxy-3-methylbutanoate. (R)-2,3-Dihydroxy-3-methylbutanoate + NADP+ <=> (S)-2-Acetolactate + NADPH + H+ (R04439, EC 1.1.1.86). Catalysed by ketol-acid reductoisomerase: ilvC.
Step 4: (R)-2,3-Dihydroxy-3-methylbutanoate => 3-Methyl-2-oxobutanoic acid. (R)-2,3-Dihydroxy-3-methylbutanoate <=> 3-Methyl-2-oxobutanoic acid + H2O (R04441, EC 4.2.1.9). Catalysed by dihydroxy-acid dehydratase: ilvD (GOP56_12405).
Step 5: 3-Methyl-2-oxobutanoic acid <=> L-Valine. L-Valine + 2-Oxoglutarate <=> 3-Methyl-2-oxobutanoic acid + L-Glutamate (R01214, EC 2.6.1.42). Catalysed by branched-chain amino acid aminotransferase: ilvE (GOP56_22200).
Step 6: New starting compound: 2-Oxobutanoate => (S)-2-Aceto-2-hydroxybutanoate. Pyruvate + 2-Oxobutanoate <=> (S)-2-Aceto-2-hydroxybutanoate + CO2 (R08648, EC 2.2.1.6). Catalysed by acetolactate synthase I/II/III large subunit: GOP56_18915, ilvB; acetolactate synthase I/III small subunit: ilvN.
Step 7: (S)-2-Aceto-2-hydroxybutanoate <=> (R)-3-Hydroxy-3-methyl-2-oxopentanoate (R05069, EC 1.1.1.86). Catalysed by ketol-acid reductoisomerase: ilvC.
Step 8: (R)-3-Hydroxy-3-methyl-2-oxopentanoate => (R)-2,3-Dihydroxy-3-methylpentanoate. (R)-2,3-Dihydroxy-3-methylpentanoate + NADP+ <=> (R)-3-Hydroxy-3-methyl-2-oxopentanoate + NADPH + H+ (R05068, EC 1.1.1.86). Catalysed by ketol-acid reductoisomerase: ilvC.
Step 9: (R)-2,3-Dihydroxy-3-methylpentanoate => (S)-3-Methyl-2-oxopentanoic acid. (R)-2,3-Dihydroxy-3-methylpentanoate <=> (S)-3-Methyl-2-oxopentanoic acid + H2O (R05070, EC 4.2.1.9). Catalysed by dihydroxy-acid dehydratase: ilvD.
Step 10: (S)-3-Methyl-2-oxopentanoic acid <=> L-Isoleucine. L-Isoleucine + 2-Oxoglutarate <=> (S)-3-Methyl-2-oxopentanoic acid + L-Glutamate (R02199, EC 2.6.1.42). Catalysed by branched-chain amino acid aminotransferase: ilvE.

[Citrate cycle, first carbon oxidation, oxaloacetate => 2-oxoglutarate (module M00010, complete in this genome)]
Step 1: Oxaloacetate + Acetyl-CoA => Citrate. Citrate + CoA <=> Acetyl-CoA + H2O + Oxaloacetate (R00351, EC 2.3.3.1, 2.3.3.5). Catalysed by citrate synthase: mmgD (GOP56_17330), GOP56_17895; 2-methylcitrate synthase: citZ (GOP56_20555).
Step 2: Citrate => Isocitrate. Citrate <=> cis-Aconitate + H2O (R01325, EC 4.2.1.3). Catalysed by aconitate hydratase A / 2-methylisocitrate dehydratase: acnA (GOP56_12345). Then: Isocitrate <=> cis-Aconitate + H2O (R01900, EC 4.2.1.3). Catalysed by aconitate hydratase A / 2-methylisocitrate dehydratase: acnA. Alternatively: Citrate <=> Isocitrate (R01324, EC 4.2.1.3). Catalysed by aconitate hydratase A / 2-methylisocitrate dehydratase: acnA.
Step 3: Isocitrate => 2-Oxoglutarate. Isocitrate + NADP+ <=> Oxalosuccinate + NADPH + H+ (R01899, EC 1.1.1.42). Catalysed by isocitrate dehydrogenase: icd (GOP56_20560). Then: Oxalosuccinate <=> 2-Oxoglutarate + CO2 (R00268, EC 1.1.1.42). Catalysed by isocitrate dehydrogenase: icd. Alternatively: Isocitrate + NADP+ <=> 2-Oxoglutarate + CO2 + NADPH + H+ (R00267, EC 1.1.1.42). Catalysed by isocitrate dehydrogenase: icd.

[Ornithine biosynthesis, glutamate => ornithine (module M00028, complete in this genome)]
Step 1: L-Glutamate => N-Acetyl-L-glutamate. Acetyl-CoA + L-Glutamate <=> CoA + N-Acetyl-L-glutamate (R00259, EC 2.3.1.1). Catalysed by amino-acid N-acetyltransferase: GOP56_12575.
Step 2: N-Acetyl-L-glutamate => N-Acetyl-L-glutamate 5-phosphate. ATP + N-Acetyl-L-glutamate <=> ADP + N-Acetyl-L-glutamate 5-phosphate (R02649, EC 2.7.2.8). Catalysed by acetylglutamate kinase: argB (GOP56_14335).
Step 3: N-Acetyl-L-glutamate 5-phosphate => N-Acetyl-L-glutamate 5-semialdehyde. N-Acetyl-L-glutamate 5-semialdehyde + Orthophosphate + NADP+ <=> N-Acetyl-L-glutamate 5-phosphate + NADPH + H+ (R03443, EC 1.2.1.38). Catalysed by N-acetyl-gamma-glutamyl-phosphate reductase: GOP56_14340.
Step 4: N-Acetyl-L-glutamate 5-semialdehyde => N-Acetylornithine. N-Acetylornithine + 2-Oxoglutarate <=> N-Acetyl-L-glutamate 5-semialdehyde + L-Glutamate (R02283, EC 2.6.1.11). Catalysed by acetylornithine/N-succinyldiaminopimelate aminotransferase: GOP56_09880, GOP56_14330.
Step 5: N-Acetylornithine => L-Ornithine. N-Acetylornithine + H2O <=> Acetate + L-Ornithine (R00669, EC 3.5.1.16). Catalysed by acetylornithine deacetylase: GOP56_00200.

[Leucine biosynthesis, 2-oxoisovalerate => 2-oxoisocaproate (module M00432, complete in this genome)]
Step 1: 3-Methyl-2-oxobutanoic acid + Acetyl-CoA => alpha-Isopropylmalate. alpha-Isopropylmalate + CoA <=> Acetyl-CoA + 3-Methyl-2-oxobutanoic acid + H2O (R01213, EC 2.3.3.13). Catalysed by 2-isopropylmalate synthase: GOP56_12605, GOP56_21450.
Step 2: alpha-Isopropylmalate => (2R,3S)-3-Isopropylmalate. alpha-Isopropylmalate <=> 2-Isopropylmaleate + H2O (R03968, EC 4.2.1.33). Catalysed by 3-isopropylmalate/(R)-2-methylmalate dehydratase large subunit: leuC (GOP56_02845); 3-isopropylmalate/(R)-2-methylmalate dehydratase small subunit: leuD (GOP56_02840). Then: (2R,3S)-3-Isopropylmalate <=> 2-Isopropylmaleate + H2O (R04001, EC 4.2.1.33). Catalysed by 3-isopropylmalate/(R)-2-methylmalate dehydratase large subunit: leuC; 3-isopropylmalate/(R)-2-methylmalate dehydratase small subunit: leuD.
Step 3: (2R,3S)-3-Isopropylmalate => 4-Methyl-2-oxopentanoate. (2R,3S)-3-Isopropylmalate + NAD+ <=> (2S)-2-Isopropyl-3-oxosuccinate + NADH + H+ (R04426, EC 1.1.1.85). Catalysed by 3-isopropylmalate dehydrogenase: leuB (GOP56_21455). Then: 4-Methyl-2-oxopentanoate + CO2 <=> (2S)-2-Isopropyl-3-oxosuccinate (R01652). Non-enzymatic.

[Ectoine biosynthesis, aspartate => ectoine (module M00033, partly present)]
Step 1: L-Aspartate => 4-Phospho-L-aspartate. ATP + L-Aspartate <=> ADP + 4-Phospho-L-aspartate (R00480, EC 2.7.2.4). Catalysed by aspartate kinase: dapG (GOP56_08325), GOP56_15085, GOP56_21705.
Step 2: 4-Phospho-L-aspartate => L-Aspartate 4-semialdehyde. L-Aspartate 4-semialdehyde + Orthophosphate + NADP+ <=> 4-Phospho-L-aspartate + NADPH + H+ (R02291, EC 1.2.1.11). Catalysed by aspartate-semialdehyde dehydrogenase: GOP56_08330.
Step 3: L-Aspartate 4-semialdehyde => L-2,4-Diaminobutanoate. L-Glutamate + L-Aspartate 4-semialdehyde <=> 2-Oxoglutarate + L-2,4-Diaminobutanoate (R06977, EC 2.6.1.76). Catalysed by diaminobutyrate-2-oxoglutarate transaminase: ectB (GOP56_05765).
Step 4: L-2,4-Diaminobutanoate => N(gamma)-Acetyldiaminobutyrate. Reaction R06978. No gene is listed for this step.
Step 5: N(gamma)-Acetyldiaminobutyrate => Ectoine. Reaction R06979. No gene is listed for this step.

[Isoleucine biosynthesis, pyruvate => 2-oxobutanoate (module M00535, partly present)]
Step 1: Pyruvate => (R)-2-Methylmalate. Reaction R07399. No gene is listed for this step.
Step 2: (R)-2-Methylmalate => 2-Methylmaleate. (R)-2-Methylmalate <=> 2-Methylmaleate + H2O (R03896, EC 4.2.1.35). Catalysed by 3-isopropylmalate/(R)-2-methylmalate dehydratase large subunit: leuC; 3-isopropylmalate/(R)-2-methylmalate dehydratase small subunit: leuD.
Step 3: 2-Methylmaleate => D-erythro-3-Methylmalate. 2-Methylmaleate + H2O <=> D-erythro-3-Methylmalate (R03898, EC 4.2.1.35). Catalysed by 3-isopropylmalate/(R)-2-methylmalate dehydratase large subunit: leuC; 3-isopropylmalate/(R)-2-methylmalate dehydratase small subunit: leuD.
Step 4: D-erythro-3-Methylmalate => 2-Oxobutanoate. 2-Oxobutanoate + CO2 + NADH + H+ <=> D-erythro-3-Methylmalate + NAD+ (R00994, EC 1.1.1.85). Catalysed by 3-isopropylmalate dehydrogenase: leuB.

[Further reactions]
  Links 2-Oxoglutarate + L-Phenylalanine and L-Glutamate + Phenylpyruvate. L-Phenylalanine + 2-Oxoglutarate <=> Phenylpyruvate + L-Glutamate (R00694, EC 2.6.1.1). Catalysed by aspartate aminotransferase: GOP56_02700.
  Links 2-Oxoglutarate + L-Tyrosine and L-Glutamate + 3-(4-Hydroxyphenyl)pyruvate. L-Tyrosine + 2-Oxoglutarate <=> 3-(4-Hydroxyphenyl)pyruvate + L-Glutamate (R00734, EC 2.6.1.1). Catalysed by aspartate aminotransferase: GOP56_02700.
  2-Oxoglutarate => Succinyl-CoA. 2 Reduced ferredoxin + Succinyl-CoA + CO2 + 2 H+ <=> 2 Oxidized ferredoxin + 2-Oxoglutarate + CoA (R01197, EC 1.2.7.11, 1.2.7.3). Catalysed by 2-oxoglutarate/2-oxoacid ferredoxin oxidoreductase subunit alpha: GOP56_08170; 2-oxoglutarate/2-oxoacid ferredoxin oxidoreductase subunit beta: GOP56_08165.
  2-Oxoglutarate => Succinyl-CoA. 2-Oxoglutarate + CoA + NAD+ <=> Succinyl-CoA + CO2 + NADH + H+ (R08549, EC 1.2.1.105). Catalysed by 2-oxoglutarate dehydrogenase E1 component: GOP56_05865; dihydrolipoyl dehydrogenase: lpdA (GOP56_01715), lpdA (GOP56_02400), lpdA (GOP56_07045); 2-oxoglutarate dehydrogenase E2 component (dihydrolipoamide succinyltransferase): odhB (GOP56_05860).
  2-Oxoadipate => Glutaryl-CoA. 2-Oxoadipate + CoA + NAD+ <=> Glutaryl-CoA + CO2 + NADH + H+ (R01933, EC 1.2.1.-). Catalysed by dihydrolipoyl dehydrogenase: lpdA; 2-oxoglutarate dehydrogenase E2 component (dihydrolipoamide succinyltransferase): odhB.
  Pyruvate => Acetyl-CoA. Pyruvate + CoA + NAD+ <=> Acetyl-CoA + CO2 + NADH + H+ (R00209, EC 1.2.1.104). Catalysed by pyruvate dehydrogenase E1 component subunit alpha: pdhA (GOP56_07060); pyruvate dehydrogenase E1 component subunit beta: GOP56_07055; dihydrolipoyl dehydrogenase: lpdA; pyruvate dehydrogenase E2 component (dihydrolipoyllysine-residue acetyltransferase): GOP56_02395, GOP56_07050.
  Pyruvate => Acetyl-CoA. 2 Reduced ferredoxin + Acetyl-CoA + CO2 + 2 H+ <=> 2 Oxidized ferredoxin + Pyruvate + CoA (R01196, EC 1.2.7.1, 1.2.7.11). Catalysed by pyruvate ferredoxin oxidoreductase alpha subunit: GOP56_20985; pyruvate ferredoxin oxidoreductase gamma subunit: GOP56_20980; 2-oxoglutarate/2-oxoacid ferredoxin oxidoreductase subunit alpha: GOP56_08170; 2-oxoglutarate/2-oxoacid ferredoxin oxidoreductase subunit beta: GOP56_08165.
  3-Methyl-2-oxobutanoic acid => 2-Methylpropanoyl-CoA. 3-Methyl-2-oxobutanoic acid + CoA + NAD+ <=> 2-Methylpropanoyl-CoA + CO2 + NADH + H+ (R01210, EC 1.2.1.25). Catalysed by 2-oxoisovalerate dehydrogenase E1 component subunit alpha: GOP56_01720; 2-oxoisovalerate dehydrogenase E1 component subunit beta: GOP56_01725; dihydrolipoyl dehydrogenase: lpdA; 2-oxoisovalerate dehydrogenase E2 component (dihydrolipoyl transacylase): GOP56_01730.
  2-Oxobutanoate => Propanoyl-CoA. 2 Oxidized ferredoxin + 2-Oxobutanoate + CoA <=> 2 Reduced ferredoxin + Propanoyl-CoA + CO2 + 2 H+ (R01199, EC 1.2.7.1). Catalysed by pyruvate ferredoxin oxidoreductase alpha subunit: GOP56_20985; pyruvate ferredoxin oxidoreductase gamma subunit: GOP56_20980.
  2-Oxobutanoate <=> (S)-2-Aminobutanoate. (S)-2-Aminobutanoate + 2-Oxoglutarate <=> 2-Oxobutanoate + L-Glutamate (R10991, EC 2.6.1.42). Catalysed by branched-chain amino acid aminotransferase: ilvE.
  2-Oxobutanoate <=> (S)-2-Aminobutanoate. L-Alanine + 2-Oxobutanoate <=> Pyruvate + (S)-2-Aminobutanoate (R10992, EC 2.6.1.44). Catalysed by alanine-glyoxylate transaminase / (R)-3-amino-2-methylpropionate-pyruvate transaminase: GOP56_21340.
  (S)-3-Methyl-2-oxopentanoic acid => (S)-2-Methylbutanoyl-CoA. (S)-3-Methyl-2-oxopentanoic acid + CoA + NAD+ <=> (S)-2-Methylbutanoyl-CoA + CO2 + NADH + H+ (R03171, EC 1.2.1.25). Catalysed by 2-oxoisovalerate dehydrogenase E1 component subunit alpha: GOP56_01720; 2-oxoisovalerate dehydrogenase E1 component subunit beta: GOP56_01725; dihydrolipoyl dehydrogenase: lpdA; 2-oxoisovalerate dehydrogenase E2 component (dihydrolipoyl transacylase): GOP56_01730.
  Oxaloacetate <=> L-Aspartate. L-Aspartate + 2-Oxoglutarate <=> Oxaloacetate + L-Glutamate (R00355, EC 2.6.1.1). Catalysed by aspartate aminotransferase: GOP56_02700.
  alpha-Isopropylmalate => (2R,3S)-3-Isopropylmalate. (2R,3S)-3-Isopropylmalate <=> alpha-Isopropylmalate (R10170, EC 4.2.1.33). Catalysed by 3-isopropylmalate/(R)-2-methylmalate dehydratase large subunit: leuC; 3-isopropylmalate/(R)-2-methylmalate dehydratase small subunit: leuD.
  (2R,3S)-3-Isopropylmalate => 4-Methyl-2-oxopentanoate. (2R,3S)-3-Isopropylmalate + NAD+ <=> 4-Methyl-2-oxopentanoate + CO2 + NADH + H+ (R10052, EC 1.1.1.85). Catalysed by 3-isopropylmalate dehydrogenase: leuB.
  4-Methyl-2-oxopentanoate <=> L-Leucine. L-Leucine + 2-Oxoglutarate <=> 4-Methyl-2-oxopentanoate + L-Glutamate (R01090, EC 2.6.1.42). Catalysed by branched-chain amino acid aminotransferase: ilvE.
  4-Methyl-2-oxopentanoate => 3-Methylbutanoyl-CoA. 4-Methyl-2-oxopentanoate + CoA + NAD+ <=> 3-Methylbutanoyl-CoA + CO2 + NADH + H+ (R01651, EC 1.2.1.25). Catalysed by 2-oxoisovalerate dehydrogenase E1 component subunit alpha: GOP56_01720; 2-oxoisovalerate dehydrogenase E1 component subunit beta: GOP56_01725; dihydrolipoyl dehydrogenase: lpdA; 2-oxoisovalerate dehydrogenase E2 component (dihydrolipoyl transacylase): GOP56_01730.
  L-Alanine <=> Pyruvate. L-Alanine + Glyoxylate <=> Pyruvate + Glycine (R00369, EC 2.6.1.44). Catalysed by alanine-glyoxylate transaminase / (R)-3-amino-2-methylpropionate-pyruvate transaminase: GOP56_21340.
  2-(2'-Methylthio)ethylmalic acid <=> 3-(2'-Methylthio)ethylmalic acid (R08620, EC 4.2.1.170). Catalysed by 3-isopropylmalate/(R)-2-methylmalate dehydratase large subunit: leuC.
  Links 2-Oxo-5-methylthiopentanoic acid and Homomethionine. 2-Oxo-5-methylthiopentanoic acid + L-Amino acid <=> Homomethionine + 2-Oxo acid (R08622, EC 2.6.1.-). Catalysed by branched-chain amino acid aminotransferase: ilvE.
  2-(3'-Methylthio)propylmalic acid <=> 3-(3'-Methylthio)propylmalic acid (R08624, EC 4.2.1.170). Catalysed by 3-isopropylmalate/(R)-2-methylmalate dehydratase large subunit: leuC.
  Links 2-Oxo-6-methylthiohexanoic acid and Dihomomethionine. 2-Oxo-6-methylthiohexanoic acid + L-Amino acid <=> Dihomomethionine + 2-Oxo acid (R08626, EC 2.6.1.-). Catalysed by branched-chain amino acid aminotransferase: ilvE.
  2-(4'-Methylthio)butylmalic acid <=> 3-(4'-Methylthio)butylmalic acid (R08628, EC 4.2.1.170). Catalysed by 3-isopropylmalate/(R)-2-methylmalate dehydratase large subunit: leuC.
  2-(5'-Methylthio)pentylmalic acid <=> 3-(5'-Methylthio)pentylmalic acid (R08634, EC 4.2.1.170). Catalysed by 3-isopropylmalate/(R)-2-methylmalate dehydratase large subunit: leuC.
  2-(6'-Methylthio)hexylmalic acid <=> 3-(6'-Methylthio)hexylmalic acid (R08641, EC 4.2.1.170). Catalysed by 3-isopropylmalate/(R)-2-methylmalate dehydratase large subunit: leuC.
  2-(7'-Methylthio)heptylmalic acid <=> 3-(7'-Methylthio)heptylmalic acid (R08645, EC 4.2.1.170). Catalysed by 3-isopropylmalate/(R)-2-methylmalate dehydratase large subunit: leuC.

[Modules complete in this genome]
  Valine/isoleucine biosynthesis, pyruvate => valine / 2-oxobutanoate => isoleucine (M00019)
  Ornithine biosynthesis, glutamate => ornithine (M00028)
  Citrate cycle, first carbon oxidation, oxaloacetate => 2-oxoglutarate (M00010)
  Citrate cycle, second carbon oxidation, 2-oxoglutarate => oxaloacetate (M00011)
  Leucine biosynthesis, 2-oxoisovalerate => 2-oxoisocaproate (M00432)
  Pyruvate oxidation, pyruvate => acetyl-CoA (M00307)
